One subsystem of JB_bin_2_pep (JianfengLiu1/Biohydrogen_GEMs_iMeta), a genome-scale metabolic model of an organism or community that the file does not name: 7 reactions and 4 genes.
The model file names no subsystems; reactions are grouped by the subsystem or pathway that their identifiers have in BiGG, VMH, KEGG or MetaCyc, so a group may be only a fragment of its pathway.

- 4-Amino-5-hydroxymethyl-2-methylpyrimidine + ATP => 4-Amino-2-methyl-5-phosphomethylpyrimidine + ADP + H+ in the cytosol. Hydroxymethylpyrimidine kinase (ATP), no gene assigned.
- 6-hydroxymethyl dihydropterin + ATP => 6-hydroxymethyl-dihydropterin pyrophosphate + AMP + H+ in the cytosol. 6-hydroxymethyl-dihydropterin pyrophosphokinase, encoded by JB_bin_2_GM001414.
- ATP + H+ + Lipoate => Lipoyl-AMP + Diphosphate in the cytosol. Lipoate-ATP adenylate transferase, encoded by JB_bin_2_GM001652.
- D-4'-Phosphopantothenate + CTP + L-Cysteine => N-((R)-4-Phosphopantothenoyl)-L-cysteine + CMP + Diphosphate + H+ in the cytosol. Phosphopantothenate-cysteine ligase, no gene assigned.
- GcvH N6-(lipoyl)lysine + Glycine + H+ => CO2 + S-Aminomethyldihydrolipoylprotein (gcvH) in the cytosol. Glycine-cleavage complex, encoded by JB_bin_2_GM000602.
- S-Aminomethyldihydrolipoylprotein (gcvH) + 5,6,7,8-Tetrahydrofolate => Dihydrolipolprotein (gcvH) + 5,10-Methylenetetrahydrofolate + Ammonium in the cytosol. Glycine cleavage complex, no gene assigned.
- Dihydrolipolprotein (gcvH) + NAD+ <=> GcvH N6-(lipoyl)lysine + H+ + NADH in the cytosol. Glycine-cleavage complex, encoded by JB_bin_2_GM001651.

Genes: JB_bin_2_GM000602, JB_bin_2_GM001651, JB_bin_2_GM001414, JB_bin_2_GM001652

Subsystem: Cofactor and Prosthetic Group Metabolism